Cysteine Metabolism in Libanicoccus massiliensis Marseille P3237
Subsystem of EMBL GEMs Libanicoccus massiliensis Marseille P3237, a genome-scale metabolic model of Libanicoccus massiliensis Marseille P3237. It holds 11 reactions and 7 genes.
The model file names no subsystems; reactions are grouped by the subsystem or pathway that their identifiers have in BiGG, VMH, KEGG or MetaCyc, so a group may be only a fragment of its pathway.

reaction | equation | compartment | EC | gene rule | PMID
Alanyl aminopeptidase (cys-gly) | Cys-Gly + H2O → L-Cysteine + Glycine | cytosol | 3.4.13.18 | WP_073294256.1 | -
Cysteine synthase  Thiosulfate | O-Acetyl-L-serine + Reduced thioredoxin + Thiosulfate ⇌ Acetate + L-Cysteine + H+ + Sulfite + Oxidized thioredoxin | cytosol | 2.5.1.47, 2.5.1.49, 4.2.99.8 | WP_073295960.1 | -
Cysteine desulfurase | L-Cysteine → L-Alanine + Sulfur | cytosol | - | WP_073294256.1 | -
Cysteine transaminase | 2-Oxoglutarate + L-Cysteine ⇌ L-Glutamate + Mercaptopyruvate | cytosol | 2.6.1.3 | WP_073293545.1 | -
3',5'-bisphosphate nucleotidase | H2O + Adenosine 3',5'-bisphosphate → AMP + Phosphate | cytosol | 3.1.3.7 | - | -
Sulfate adenyltransferase | ATP + GTP + H2O + Sulfate → Adenosine 5'-phosphosulfate + GDP + Phosphate + Diphosphate | cytosol | 2.7.7.4 | WP_073296341.1 | -
Adenylyl-sulfate kinase | Adenosine 5'-phosphosulfate + ATP → ADP + H+ + 3'-Phosphoadenylyl sulfate | cytosol | 2.7.1.25 | WP_073293793.1 | -
Serine O-acetyltransferase | Acetyl-CoA + L-Serine ⇌ O-Acetyl-L-serine + CoA | cytosol | 2.3.1.30 | WP_073296353.1 | -
Cysteine synthase | O-Acetyl-L-serine + Hydrogen sulfide → Acetate + L-Cysteine + H+ | cytosol | 2.5.1.65 | WP_073294188.1 or WP_073295960.1 | -
Cysteine synthase | O-Acetyl-L-serine + Hydrogen sulfide → Acetate + L-Cysteine | cytosol | 2.5.1.47, 2.5.1.65 | WP_073295960.1 | -
O-acetyl-L-serine sulfhydrylase | O-Acetyl-L-serine + Thiosulfate → Acetate + S-Sulfo-L-cysteine | cytosol | 2.5.1.47 | WP_073295960.1 | -

Genes: WP_073293793.1, WP_073295960.1, WP_073294256.1, WP_073294188.1, WP_073293545.1, WP_073296341.1, WP_073296353.1